Histidine metabolism in Streptococcus agalactiae FSL S3 090
Subsystem of AGORA2 Streptococcus agalactiae FSL S3 090, a genome-scale metabolic model of Streptococcus agalactiae FSL S3 090, version 2.01. It holds 13 reactions and 6 genes.

1. ATP phosphoribosyltransferase (ATPPRT), EC 2.4.2.17
   ATP + 5-Phospho-alpha-D-ribose 1-diphosphate => Diphosphate + 1-(5-Phosphoribosyl)-ATP  (cytosol)

2. phosphoribosyl-ATP pyrophosphatase (PRATPP), EC 3.6.1.31
   H2O + 1-(5-Phosphoribosyl)-ATP => H+ + Diphosphate + 1-(5-Phosphoribosyl)-AMP  (cytosol)

3. phosphoribosyl-AMP cyclohydrolase (PRAMPC), EC 3.5.4.19
   H2O + 1-(5-Phosphoribosyl)-AMP => 1-(5-Phosphoribosyl)-5-[(5-phosphoribosylamino)methylideneamino]imidazole-4-carboxamide  (cytosol)

4. 1-(5-phosphoribosyl)-5-[(5-phosphoribosylamino)methylideneamino)imidazole-4-carboxamide isomerase (PRMICI), EC 5.3.1.16
   1-(5-Phosphoribosyl)-5-[(5-phosphoribosylamino)methylideneamino]imidazole-4-carboxamide <=> 5-[(5-phospho-1-deoxyribulos-1-ylamino)methylideneamino]-1-(5-phosphoribosyl)imidazole-4-carboxamide  (cytosol)

5. Imidazole-glycerol-3-phosphate synthase (IG3PS), EC 2.4.2.-
   L-glutamine + 5-[(5-phospho-1-deoxyribulos-1-ylamino)methylideneamino]-1-(5-phosphoribosyl)imidazole-4-carboxamide => 5-Amino-1-(5-Phospho-D-ribosyl)imidazole-4-carboxamide + D-erythro-1-(Imidazol-4-yl)glycerol 3-phosphate + L-glutamate + H+  (cytosol)

6. imidazoleglycerol-phosphate dehydratase (IGPDH), EC 4.2.1.19
   D-erythro-1-(Imidazol-4-yl)glycerol 3-phosphate => H2O + 3-(Imidazol-4-yl)-2-oxopropyl phosphate  (cytosol)

7. Histidinol-phosphate aminotransferase (EC 2.6.1.9) (HSTPTr)
   2-Oxoglutarate + L-Histidinol phosphate <=> L-glutamate + 3-(Imidazol-4-yl)-2-oxopropyl phosphate  (cytosol)

8. formimidoylglutamase (FGLU), EC 3.5.3.8
   N-Formimidoyl-L-glutamate + H2O + H+ => Formamide + L-glutamate  (cytosol)
   Genes: SAG0038_RS121060

9. histidinol-phosphatase (HISTP), EC 3.1.3.15
   H2O + L-Histidinol phosphate => L-Histidinol + phosphate  (cytosol)
   Genes: 1154796.3.111_11.peg

10. histidinol dehydrogenase (HISTD), EC 1.1.1.23
   H2O + L-Histidinol + 2 NAD+ => 3 H+ + L-histidine + 2 NADH  (cytosol)

11. Histidine Decarboxylase (HISDC), EC 4.1.1.22, 4.1.1.28
   H+ + L-histidine => CO2 + Histamine  (cytosol)
   Genes: WP_000019277.1 or SAG0038_RS118675

12. Imidazole Acetaldeyde Dehydrogenase (IMACTD), EC 1.2.1.3
   H2O + imidazole-4-acetaldehyde + NAD+ => 2 H+ + imidazol-4-ylacetate + NADH  (cytosol)
   Genes: WP_000323650.1

13. N-Formyl-L-aspartate amidohydrolase (NFASPAH)
   H2O + N-Formyl-L-aspartate <=> L-aspartate + Formate  (cytosol)
   Genes: SAG0038_RS114355